Glycolysis / Gluconeogenesis in an organism or community that the file does not name
Subsystem of Model Exported from COBRA Toolbox (emilpaulitz/PCM), a genome-scale metabolic model of an organism or community that the file does not name. It holds 22 reactions and 12 genes.

reaction | equation | compartment | EC | gene rule | PMID
rxn00544 | ThPP, Thiamine pyrophosphate + Acetaldehyde + 0.447474 prot_standard => 2-(alpha-Hydroxyethyl)thiamine diphosphate | chloroplast | 4.1.1.1 | - | -
Pyr kinase | Adenosine 5-diphosphate + Phosphoenolpyruvate + H+, proton + 0.00453322 prot_G00303 + 0.00473809 prot_G00922 => Adenosine 5-triphosphate + Pyruvate | chloroplast | 2.7.1.40 | ATTul_0_1G39020 and ATTul_0_3G32060 | -
ATP:pyruvate,water phosphotransferase | H2O, water + Adenosine 5-triphosphate + Pyruvate + 0.447474 prot_standard => Adenosine 5-monophosphate + Orthophosphate + Phosphoenolpyruvate + 2 H+, proton | chloroplast | 2.7.9.2 | - | -
Pyr kinase | Adenosine 5-diphosphate + Phosphoenolpyruvate + H+, proton + 0.00473809 prot_G00922 + 0.00459929 prot_G01405 => Adenosine 5-triphosphate + Pyruvate | chloroplast | 2.7.1.40 | ATTul_0_3G32060 and ATTul_0_5G51470 | -
ATP:D-fructose-6-phosphate 1-phosphotransferase | Adenosine 5-triphosphate + H+, proton + D-Fructose 6-phosphate + 0.226403 prot_G00439 => Adenosine 5-diphosphate + Fructose 1,6-bisphosphate | chloroplast | 2.7.1.11 | ATTul_0_2G22310 | -
ATP:D-fructose-6-phosphate 1-phosphotransferase | Adenosine 5-triphosphate + H+, proton + D-Fructose 6-phosphate + 0.226306 prot_G01478 => Adenosine 5-diphosphate + Fructose 1,6-bisphosphate | chloroplast | 2.7.1.11 | ATTul_0_5G59900 | -
pyruvate:pyruvate acetaldehydetransferase (decarboxylating); | 2 Pyruvate + H+, proton + 1.04377 prot_G00665 => 2-Acetolactate + CO2, carbon dioxide | chloroplast | 2.2.1.6 | ATTul_0_3G43760 | -
2-phospho-D-glycerate hydro-lyase (phosphoenolpyruvate-forming) (reversible) | H2O, water + Phosphoenolpyruvate + 0.349452 prot_G00368 => 2-Phosphoglycerate | chloroplast | 4.2.1.11 | ATTul_0_1G66540 | -
2-phospho-D-glycerate hydro-lyase (phosphoenolpyruvate-forming) | 2-Phosphoglycerate + 0.0517645 prot_G00368 => H2O, water + Phosphoenolpyruvate | chloroplast | 4.2.1.11 | ATTul_0_1G66540 | -
acetaldehyde:NAD+ oxidoreductase | H2O, water + Acetaldehyde + NAD+ + 0.0696447 prot_Q8W033 => Acetate + NADH + 2 H+, proton | chloroplast | 1.2.1.3, 1.2.1.5 | At4g34240 | -
alpha-D-Glucose 1-phosphate 1,6-phosphomutase | 2 H+, proton + Glucose 1-phosphate + 0.11664 prot_G01274 => alpha-D-Glucose 6-phosphate | chloroplast | 5.4.2.2 | ATTul_0_5G50380 | -
alpha-D-Glucose 1-phosphate 1,6-phosphomutase (reversible) | alpha-D-Glucose 6-phosphate + 0.0395638 prot_G01274 => 2 H+, proton + Glucose 1-phosphate | chloroplast | 5.4.2.2 | ATTul_0_5G50380 | -
acetaldehyde:NADP+ oxidoreductase | H2O, water + NADP+ + Acetaldehyde + 0.447474 prot_standard => Acetate + NADPH + 2 H+, proton | chloroplast | 1.2.1.4, 1.2.1.5 | - | -
D-glyceraldehyde 3-phosphate:NADP+ oxidoreductase | H2O, water + NADP+ + Glyceraldehyde 3-phosphate + 0.447474 prot_standard => NADPH + 2 H+, proton + 3-Phosphoglycerate | chloroplast | 1.2.1.9, 1.2.1.90 | - | -
D-phosphoglycerate 2,3-phosphomutase (reversible) | 3-Phosphoglycerate + 0.01638 prot_G00055 => 2-Phosphoglycerate | chloroplast | 5.4.2.11, 5.4.2.12 | ATTul_0_1G30610 | -
D-phosphoglycerate 2,3-phosphomutase | 2-Phosphoglycerate + 0.00271293 prot_G00055 => 3-Phosphoglycerate | chloroplast | 5.4.2.11, 5.4.2.12 | ATTul_0_1G30610 | -
D-phosphoglycerate 2,3-phosphomutase (reversible) | 3-Phosphoglycerate + 0.016358 prot_G00349 => 2-Phosphoglycerate | chloroplast | 5.4.2.11, 5.4.2.12 | ATTul_0_1G70340 | -
D-phosphoglycerate 2,3-phosphomutase | 2-Phosphoglycerate + 0.00270929 prot_G00349 => 3-Phosphoglycerate | chloroplast | 5.4.2.11, 5.4.2.12 | ATTul_0_1G70340 | -
D-glyceraldehyde-3-phosphate aldose-ketose-isomerase | Glyceraldehyde 3-phosphate + 0.00227774 prot_G00572 => glycerone phosphate | chloroplast | 5.3.1.1 | ATTul_0_2G21180 | -
D-glyceraldehyde-3-phosphate aldose-ketose-isomerase (reversible) | glycerone phosphate + 0.00711163 prot_G00572 => Glyceraldehyde 3-phosphate | chloroplast | 5.3.1.1 | ATTul_0_2G21180 | -
D-glucose 1-epimerase | alpha-D-Glucose + 0.447474 prot_standard => beta-D-Glucose | chloroplast | 5.1.3.3 | - | -
D-glucose 1-epimerase (reversible) | beta-D-Glucose + 0.447474 prot_standard => alpha-D-Glucose | chloroplast | 5.1.3.3 | - | -

Genes: ATTul_0_1G39020, ATTul_0_3G32060, ATTul_0_5G51470, ATTul_0_3G43760, ATTul_0_1G66540, At4g34240, ATTul_0_2G22310, ATTul_0_5G59900, ATTul_0_5G50380, ATTul_0_2G21180, ATTul_0_1G30610, ATTul_0_1G70340